Path2Models BMID000000142636: Glucosinolate biosynthesis
Organism: Corynebacterium pseudotuberculosis 258
3 reactions and 2 genes.
The model assigns no subsystems; reactions are grouped by the KEGG pathway of their KEGG reaction, so a group may be only a fragment of its pathway. Arrows are two-way because the pipeline did not curate directions.

reaction | equation | compartment | EC | gene rule | PMID
MNXR32586_i: L-Valine:2-oxoglutarate aminotransferase | 3-methyl-2-oxobutanoate + L-glutamate ⇌ L-valine zwitterion + 2-oxoglutarate | intracellular | 2.6.1.42, 2.6.1.6 | Cp258_1458 or Cp258_1941 | -
MNXR31743_i: L-Isoleucine:2-oxoglutarate aminotransferase | 2-oxoglutarate + L-isoleucine zwitterion ⇌ (S)-3-methyl-2-oxovalerate + L-glutamate | intracellular | 2.6.1.42, 2.6.1.67 | Cp258_1458 | -
MNXR31792_i: L-Leucine:2-oxoglutarate aminotransferase | 4-methyl-2-oxopentanoate + L-glutamate ⇌ L-leucine zwitterion + 2-oxoglutarate | intracellular | 2.6.1.42, 2.6.1.6, 2.6.1.67 | Cp258_1458 | -

Genes: Cp258_1458, Cp258_1941